Gut microbiome atlas model msp_0019: phytyl diphosphate biosynthesis
Organism: Bacteroides faecis (metagenomic species pangenome msp_0019)
3 reactions.
The model file names no subsystems; reactions are grouped by the subsystem or pathway that their identifiers have in BiGG, VMH, KEGG or MetaCyc, so a group may be only a fragment of its pathway.

1. dihydrogeranylgeranyl-diphosphate:NADP+ oxidoreductase (rxn14142), EC 1.3.1.-
   NADPH + H+ + Geranylgeranyl diphosphate -> NADP + Dihydrogeranylgeranyl diphosphate  (cytosol)

2. tetrahydrogeranylgeranyl-diphosphate:NADP+ oxidoreductase (rxn14094), EC 1.3.1.-
   NADPH + H+ + Dihydrogeranylgeranyl diphosphate <-> NADP + Tetrahydrogeranylgeranyl diphosphate  (cytosol)

3. phytyl-diphosphate:NADP+ oxidoreductase (rxn14261), EC 1.3.1.-
   NADPH + H+ + Tetrahydrogeranylgeranyl diphosphate <-> NADP + Phytyl diphosphate  (cytosol)